# De Novo Triacylglycerol Biosynthesis TG(20:1(11Z)/20:2(11Z,14Z)/22:6(4Z,7Z,10Z,13Z,16Z,19Z)) (SMP0067616, PW068626)

Organism: Mus musculus
Category: Metabolic

## Description
A triglyceride (TG, triacylglycerol, TAG, or triacylglyceride) is an ester derived from glycerol and three fatty acids. Triglycerides are the main constituents of body fat in humans and other animals, as well as vegetable fat. They are also present in the blood to enable the bidirectional transference of adipose fat and blood glucose from the liver, and are a major component of human skin oils (Wikipedia). De novo biosynthesis of triglycerides is also known as the phosphatidic acid pathway, and it is mainly associated with the liver and adipose tissue. All membrane-localized enzymes are coloured dark green in the image. First, dihydroxyacetone phosphate (or glycerone phosphate) from glycolysis is used by the cytosolic enzyme glycerol-3-phosphate dehydrogenase [NAD(+)] to synthesize sn-glycerol 3-phosphate. Second, the mitochondrial outer membrane enzyme glycerol-3-phosphate acyltransferase esterifies an acyl-group to the sn-1 position of sn-glycerol 3-phosphate to form 1-acyl-sn-glycerol 3-phosphate (lysophosphatidic acid or LPA). The next three steps are localized to the endoplasmic reticulum membrane. The enzyme 1-acyl-sn-glycerol-3-phosphate acyltransferase converts LPA into phosphatidic acid (1,2-diacyl-sn-glycerol 3-phosphate) by esterifying an acyl-group to the sn-2 position of the glycerol backbone. Next, magnesium-dependent phosphatidate phosphatase catalyzes the conversion of phosphatidic acid into diacylglycerol. Last, the enzyme diacylglycerol O-acyltransferase synthesizes triacylglycerol from diacylglycerol and a fatty acyl-CoA.

## Reactions and transport
1. NADH + Dihydroxyacetone phosphate + Hydrogen Ion => NAD + Glycerol 3-phosphate; catalysed by Glycerol-3-phosphate dehydrogenase [NAD(+)], cytoplasmic (Gpd1)
2. Gondoyl-CoA + Glycerol 3-phosphate => Coenzyme A + LPA(20:1(11Z)/0:0); catalysed by Glycerol-3-phosphate acyltransferase 1, mitochondrial (Gpam)
3. Transport: LPA(20:1(11Z)/0:0) [Mitochondrial Outer Membrane] => LPA(20:1(11Z)/0:0) [Endoplasmic Reticulum Membrane]
4. LPA(20:1(11Z)/0:0) + Eicosadienoyl-CoA => Coenzyme A + PA(20:1(11Z)/20:2(11Z,14Z)); catalysed by 1-acyl-sn-glycerol-3-phosphate acyltransferase beta (Agpat2)
5. Water + PA(20:1(11Z)/20:2(11Z,14Z)) => DG(20:1(11Z)/20:2(11Z,14Z)/0:0) + Phosphate; catalysed by Phosphatidate phosphatase LPIN1 (Lpin1)
6. Docosahexaenoyl-CoA + DG(20:1(11Z)/20:2(11Z,14Z)/0:0) => Coenzyme A + TG(20:1(11Z)/20:2(11Z,14Z)/22:6(4Z,7Z,10Z,13Z,16Z,19Z)); catalysed by Diacylglycerol O-acyltransferase 1 (Dgat1)

## Linked pathways
Glycolysis via Dihydroxyacetone phosphate

## Proteins
Diacylglycerol O-acyltransferase 1 (Dgat1, Q9Z2A7); Glycerol-3-phosphate acyltransferase 1, mitochondrial (Gpam, Q61586); Phosphatidate phosphatase LPIN1 (Lpin1, Q91ZP3); 1-acyl-sn-glycerol-3-phosphate acyltransferase beta (Agpat2, Q8K3K7); Glycerol-3-phosphate dehydrogenase [NAD(+)], cytoplasmic (Gpd1, P13707)

## Metabolites
Coenzyme A; DG(20:1(11Z)/20:2(11Z,14Z)/0:0); Dihydroxyacetone phosphate; Docosahexaenoyl-CoA; Eicosadienoyl-CoA; Glycerol 3-phosphate; Gondoyl-CoA; Hydrogen Ion; LPA(20:1(11Z)/0:0); NAD; NADH; PA(20:1(11Z)/20:2(11Z,14Z)); Phosphate; TG(20:1(11Z)/20:2(11Z,14Z)/22:6(4Z,7Z,10Z,13Z,16Z,19Z)); Water